# Metabolic pathways - Frankliniella occidentalis (western flower thrips) (part 4 of 9)
KEGG pathway foc01100
Organism: Frankliniella occidentalis (western flower thrips) (Eukaryotes > Animals > Insects > other Insecta)
The steps and any description are KEGG's general ones. This genome's genes are matched to them by orthology.

## GPI-anchor biosynthesis, core oligosaccharide (module M00065, partly present)
(4) (GlcN)1 (Ino(acyl)-P)1 <=> (GlcN)1 (Ino(acyl)-P)1 (Man)1. Dolichyl phosphate D-mannose + G00145 <=> Dolichyl phosphate + G00146 (R05919, EC 2.4.1.-). Catalysed by GPI mannosyltransferase 1 subunit X: PIG-X (113203236).
(5) (GlcN)1 (Ino(acyl)-P)1 (Man)1 <=> (GlcN)1 (Ino(acyl)-P)1 (Man)2. G00146 + Dolichyl phosphate D-mannose <=> G13128 + Dolichyl phosphate (R12350, EC 2.4.1.-). Catalysed by GPI mannosyltransferase 2: PIG-V (113210033).
(6) (GlcN)1 (Ino(acyl)-P)1 (Man)2 <=> (GlcN)1 (Ino(acyl)-P)1 (Man)2 (EtN)1 (P)1. G13128 + Phosphatidylethanolamine <=> G00148 + 1,2-Diacyl-sn-glycerol (R12351, EC 2.7.-.-). Catalysed by GPI ethanolamine phosphate transferase 1: 113203958.
(7) (GlcN)1 (Ino(acyl)-P)1 (Man)2 (EtN)1 (P)1 <=> (GlcN)1 (Ino(acyl)-P)1 (Man)3 (EtN)1 (P)1. Dolichyl phosphate D-mannose + G00148 <=> Dolichyl phosphate + G00149 (R05922, EC 2.4.1.-). Catalysed by GPI mannosyltransferase 3: PIG-B (113202198).
(8) (GlcN)1 (Ino(acyl)-P)1 (Man)3 (EtN)1 (P)1 <=> (GlcN)1 (Ino(acyl)-P)1 (Man)3 (EtN)2 (P)2. Phosphatidylethanolamine + G00149 <=> 1,2-Diacyl-sn-glycerol + G13044 (R08107, EC 2.7.-.-). Catalysed by GPI ethanolamine phosphate transferase 2/3 subunit F: PIG-F (113215644); GPI ethanolamine phosphate transferase 3 subunit O: PIG-O (113202684).
(9) (GlcN)1 (Ino(acyl)-P)1 (Man)3 (EtN)2 (P)2 <=> (GlcN)1 (Ino(acyl)-P)1 (Man)3 (EtN)3 (P)3. Phosphatidylethanolamine + G13044 <=> 1,2-Diacyl-sn-glycerol + G13152 (R12702, EC 2.7.-.-). Catalysed by GPI ethanolamine phosphate transferase 2/3 subunit F: PIG-F; ethanolamine phosphate transferase 2 subunit G: PIG-G (113210697).

## Tetrahydrofolate biosynthesis, GTP => THF (module M00126, partly present)
(1) GTP <=> Formamidopyrimidine nucleoside triphosphate. Reaction R00428 (Pu), as in step 1 of module M00842.
(2) Formamidopyrimidine nucleoside triphosphate <=> 2,5-Diaminopyrimidine nucleoside triphosphate. Reaction R05046 (Pu), as in step 2 of module M00842.
(3) 2,5-Diaminopyrimidine nucleoside triphosphate <=> 2,5-Diamino-6-(5'-triphosphoryl-3',4'-trihydroxy-2'-oxopentyl)-amino-4-oxopyrimidine. Reaction R05048 (Pu), as in step 3 of module M00842.
(4) 2,5-Diamino-6-(5'-triphosphoryl-3',4'-trihydroxy-2'-oxopentyl)-amino-4-oxopyrimidine <=> 7,8-Dihydroneopterin 3'-triphosphate. Reaction R04639 (Pu), as in step 4 of module M00842.
(5) 7,8-Dihydroneopterin 3'-triphosphate <=> Dihydroneopterin phosphate. Reaction R04638. No gene is listed for this step.
(6) Dihydroneopterin phosphate <=> 7,8-Dihydroneopterin. Reaction R04621. No gene is listed for this step.
Alternative to steps 5-6: 7,8-Dihydroneopterin 3'-triphosphate <=> 7,8-Dihydroneopterin. 7,8-Dihydroneopterin 3'-triphosphate + 3 H2O <=> 7,8-Dihydroneopterin + 3 Orthophosphate (R04620, EC 3.1.3.1). Catalysed by alkaline phosphatase: 113206351, 113206909, 113208469, 113212338, 113213792, 113217360.
(7) 7,8-Dihydroneopterin <=> 6-(Hydroxymethyl)-7,8-dihydropterin. Reaction R03504. No gene is listed for this step.
(8) 6-(Hydroxymethyl)-7,8-dihydropterin <=> 6-Hydroxymethyl-7,8-dihydropterin diphosphate. Reaction R03503. No gene is listed for this step.
(9) From the product of step 7: 6-(Hydroxymethyl)-7,8-dihydropterin <=> Dihydropteroate. Reaction R03066. No gene is listed for this step.
(10) From the product of step 8: 6-Hydroxymethyl-7,8-dihydropterin diphosphate <=> Dihydropteroate. Reaction R03067. No gene is listed for this step.
(11) Dihydropteroate <=> Dihydrofolate. ATP + Dihydropteroate + L-Glutamate <=> ADP + Orthophosphate + Dihydrofolate (R02237, EC 6.3.2.17). Catalysed by folylpolyglutamate synthase: 113213700.
(12) Dihydrofolate <=> Tetrahydrofolate. Tetrahydrofolate + NAD+ <=> Dihydrofolate + NADH + H+ (R00936, EC 1.5.1.3). Catalysed by dihydrofolate reductase: Dhfr (113213702). Alternatively: Tetrahydrofolate + NADP+ <=> Dihydrofolate + NADPH + H+ (R00939, EC 1.5.1.3). Catalysed by dihydrofolate reductase: Dhfr.

## Deoxyribonucleotide biosynthesis, ADP/GDP/CDP/UDP => dATP/dGTP/dCTP/dUTP (module M00053, partly present)
(1) ADP <=> dADP. dADP + Thioredoxin disulfide + H2O <=> Thioredoxin + ADP (R02017, EC 1.17.4.1). Catalysed by ribonucleoside-diphosphate reductase subunit M1: RnrL (113213618).
(2) dADP <=> dATP. ATP + dADP <=> ADP + dATP (R01137, EC 2.7.4.6). Catalysed by nucleoside-diphosphate kinase: awd, nmdyn-D7, nmdyn-D6.
(3) New starting compound: GDP <=> dGDP. dGDP + Thioredoxin disulfide + H2O <=> GDP + Thioredoxin (R02019, EC 1.17.4.1). Catalysed by ribonucleoside-diphosphate reductase subunit M1: RnrL.
(4) dGDP <=> dGTP. ATP + dGDP <=> ADP + dGTP (R01857, EC 2.7.4.6). Catalysed by nucleoside-diphosphate kinase: awd, nmdyn-D7, nmdyn-D6.
(5) New starting compound: CDP <=> dCDP. dCDP + Thioredoxin disulfide + H2O <=> Thioredoxin + CDP (R02024, EC 1.17.4.1). Catalysed by ribonucleoside-diphosphate reductase subunit M1: RnrL.
(6) dCDP <=> dCTP. ATP + dCDP <=> ADP + dCTP (R02326, EC 2.7.4.6). Catalysed by nucleoside-diphosphate kinase: awd, nmdyn-D7, nmdyn-D6.
(7) New starting compound: UDP <=> dUDP. dUDP + Thioredoxin disulfide + H2O <=> Thioredoxin + UDP (R02018, EC 1.17.4.1). Catalysed by ribonucleoside-diphosphate reductase subunit M1: RnrL.
(8) dUDP <=> dUTP. ATP + dUDP <=> ADP + dUTP (R02331, EC 2.7.4.6). Catalysed by nucleoside-diphosphate kinase: awd, nmdyn-D7, nmdyn-D6.

## Leucine degradation, leucine => acetoacetate + acetyl-CoA (module M00036, partly present)
(1) L-Leucine <=> 4-Methyl-2-oxopentanoate. L-Leucine + 2-Oxoglutarate <=> 4-Methyl-2-oxopentanoate + L-Glutamate (R01090, EC 2.6.1.42). Catalysed by branched-chain amino acid aminotransferase: Bcat (113206114).
(2) 4-Methyl-2-oxopentanoate + Enzyme N6-(lipoyl)lysine => [Dihydrolipoyllysine-residue (2-methylpropanoyl)transferase] S-(3-methylbutanoyl)dihydrolipoyllysine. 4-Methyl-2-oxopentanoate + Thiamin diphosphate <=> 3-Methyl-1-hydroxybutyl-ThPP + CO2 (R07601, EC 1.2.4.4). Catalysed by 2-oxoisovalerate dehydrogenase E1 component subunit alpha: BckdhA (113207537); 2-oxoisovalerate dehydrogenase E1 component subunit beta: BckdhB (113211315). Then: 3-Methyl-1-hydroxybutyl-ThPP + Enzyme N6-(lipoyl)lysine <=> [Dihydrolipoyllysine-residue (2-methylpropanoyl)transferase] S-(3-methylbutanoyl)dihydrolipoyllysine + Thiamin diphosphate (R07602, EC 1.2.4.4). Catalysed by 2-oxoisovalerate dehydrogenase E1 component subunit alpha: BckdhA; 2-oxoisovalerate dehydrogenase E1 component subunit beta: BckdhB.
(3) [Dihydrolipoyllysine-residue (2-methylpropanoyl)transferase] S-(3-methylbutanoyl)dihydrolipoyllysine <=> 3-Methylbutanoyl-CoA + Enzyme N6-(dihydrolipoyl)lysine. Reaction R04097. No gene is listed for this step.
(4) Enzyme N6-(dihydrolipoyl)lysine <=> Enzyme N6-(lipoyl)lysine. Reaction R07618 (113213499), as in step 6 of module M00009.
(5) From the product of step 3: 3-Methylbutanoyl-CoA <=> 3-Methylcrotonyl-CoA. 3-Methylbutanoyl-CoA + FAD <=> 3-Methylcrotonyl-CoA + FADH2 (R04095, EC 1.3.8.4, 1.3.8.7). Catalysed by acyl-CoA dehydrogenase: Mcad; isovaleryl-CoA dehydrogenase: 113217610.
(6) 3-Methylcrotonyl-CoA <=> 3-Methylglutaconyl-CoA. ATP + 3-Methylcrotonyl-CoA + HCO3- <=> ADP + Orthophosphate + 3-Methylglutaconyl-CoA (R04138, EC 6.4.1.4). Catalysed by 3-methylcrotonyl-CoA carboxylase alpha subunit: Mccc1 (113215662); 3-methylcrotonyl-CoA carboxylase beta subunit: Mccc2 (113208353).
(7) 3-Methylglutaconyl-CoA <=> (S)-3-Hydroxy-3-methylglutaryl-CoA. (S)-3-Hydroxy-3-methylglutaryl-CoA <=> 3-Methylglutaconyl-CoA + H2O (R02085, EC 4.2.1.18). Catalysed by methylglutaconyl-CoA hydratase: 113211979.
(8) (S)-3-Hydroxy-3-methylglutaryl-CoA <=> Acetoacetate. (S)-3-Hydroxy-3-methylglutaryl-CoA <=> Acetyl-CoA + Acetoacetate (R01360, EC 4.1.3.4). Catalysed by hydroxymethylglutaryl-CoA lyase: 113209014.

## Photorespiration (module M00532, partly present)
(1) D-Ribulose 1,5-bisphosphate <=> 2-Phosphoglycolate + 3-Phospho-D-glycerate. Reaction R03140. No gene is listed for this step.
(2) 2-Phosphoglycolate <=> Glycolate. 2-Phosphoglycolate + H2O <=> Glycolate + Orthophosphate (R01334, EC 3.1.3.18). Catalysed by phosphoglycolate phosphatase: 113202620.
(3) Glycolate + Oxygen <=> Glyoxylate + Hydrogen peroxide (R00475, EC 1.1.3.15). Catalysed by (S)-2-hydroxy-acid oxidase: 113216258.
(4) Hydrogen peroxide => Oxygen. 2 Hydrogen peroxide <=> Oxygen + 2 H2O (R00009, EC 1.11.1.6). Catalysed by catalase: 113210689.
(5) From the product of step 3: Glyoxylate + L-Glutamate <=> 2-Oxoglutarate + Glycine. Glycine + 2-Oxoglutarate <=> Glyoxylate + L-Glutamate (R00372, EC 2.6.1.44). Catalysed by alanine-glyoxylate transaminase / (R)-3-amino-2-methylpropionate-pyruvate transaminase: 113212569; alanine-glyoxylate transaminase / serine-glyoxylate transaminase / serine-pyruvate transaminase: Agxt (113209044).
Alternative to step 5: Glyoxylate <=> Glycine. L-Alanine + Glyoxylate <=> Pyruvate + Glycine (R00369, EC 2.6.1.44). Catalysed by alanine-glyoxylate transaminase / (R)-3-amino-2-methylpropionate-pyruvate transaminase: 113212569; alanine-glyoxylate transaminase / serine-glyoxylate transaminase / serine-pyruvate transaminase: Agxt.
(6) Glycine <=> L-Serine. Reaction R00945. No gene is listed for this step.
(7) L-Serine + Glyoxylate <=> Hydroxypyruvate + Glycine (R00588, EC 2.6.1.45). Catalysed by alanine-glyoxylate transaminase / serine-glyoxylate transaminase / serine-pyruvate transaminase: Agxt.
(8) Hydroxypyruvate <=> D-Glycerate. D-Glycerate + NAD+ <=> Hydroxypyruvate + NADH + H+ (R01388, EC 1.1.1.81). Catalysed by glyoxylate/hydroxypyruvate reductase: 113204171. Alternatively: D-Glycerate + NADP+ <=> Hydroxypyruvate + NADPH + H+ (R01392, EC 1.1.1.79, 1.1.1.81). Catalysed by glyoxylate/hydroxypyruvate reductase: 113204171.
(9) D-Glycerate <=> 3-Phospho-D-glycerate. Reaction R01514. No gene is listed for this step.
(10) From the product of step 7: Glycine <=> Ammonia. Reaction R01221 (113216301, 113213499, 113201701, ppl), as in step 4 of module M00621.

## O-glycan biosynthesis, mannose type (core M3) (module M00872, partly present)
(1) Dolichyl phosphate D-mannose + [Protein]-L-serine <=> (Man)1 (Ser/Thr)1. Reaction R07620. No gene is listed for this step.
(2) (Man)1 (Ser/Thr)1 <=> (GlcNAc)1 (Man)1 (Ser/Thr)1. UDP-N-acetyl-D-glucosamine + G13027 <=> UDP + G13087 (R11407, EC 2.4.1.312). Catalysed by protein O-mannose beta-1,4-N-acetylglucosaminyltransferase: 113204747.
(3) (GlcNAc)1 (Man)1 (Ser/Thr)1 <=> O-mannose core M3. Reaction R12292. No gene is listed for this step.
(4) O-mannose core M3 <=> Phospho-core M3. O-mannose core M3 + ATP <=> Phospho-core M3 + ADP (R12293, EC 2.7.1.183). Catalysed by glycoprotein-mannosyl O6-kinase: 113213134.
(5) New starting compound: CTP + D-Ribitol 5-phosphate <=> CDP-ribitol. CTP + D-Ribitol 5-phosphate <=> Diphosphate + CDP-ribitol (R02921, EC 2.7.7.40). Catalysed by D-ribitol-5-phosphate cytidylyltransferase: 113207733.
(6) CDP-ribitol + Phospho-core M3 <=> (GalNAc)1 (GlcNAc)1 (Man)1 (Rib-ol)1 (P)2 (Ser/Thr)1. Phospho-core M3 + CDP-ribitol <=> G13093 + CMP (R12294, EC 2.7.8.-). Catalysed by fukutin: 113211459.
(7) (GalNAc)1 (GlcNAc)1 (Man)1 (Rib-ol)1 (P)2 (Ser/Thr)1 <=> (GalNAc)1 (GlcNAc)1 (Man)1 (Rib-ol)2 (P)3 (Ser/Thr)1. G13093 + CDP-ribitol <=> G13094 + CMP (R12295, EC 2.7.8.-). Catalysed by fukutin-related protein: 113209601.
(8) (GalNAc)1 (GlcNAc)1 (Man)1 (Rib-ol)2 (P)3 (Ser/Thr)1 <=> (GalNAc)1 (GlcNAc)1 (Man)1 (Rib-ol)2 (Xyl)1 (P)3 (Ser/Thr)1. UDP-D-xylose + G13094 <=> UDP + G13095 (R12244, EC 2.4.2.61). Catalysed by alpha-dystroglycan beta1,4-xylosyltransferase: 113211456.
(9) (GalNAc)1 (GlcNAc)1 (Man)1 (Rib-ol)2 (Xyl)1 (P)3 (Ser/Thr)1 <=> (GalNAc)1 (GlcA)1 (GlcNAc)1 (Man)1 (Rib-ol)2 (Xyl)1 (P)3 (Ser/Thr)1. Reaction R12296. No gene is listed for this step.
(10) (GalNAc)1 (GlcA)1 (GlcNAc)1 (Man)1 (Rib-ol)2 (Xyl)1 (P)3 (Ser/Thr)1 <=> (GalNAc)1 (GlcA)1 (GlcNAc)1 (Man)1 (Rib-ol)2 (Xyl)2 (P)3 (Ser/Thr)1. G13096 + UDP-D-xylose <=> G13097 + UDP (R12297, EC 2.4.2.-). Catalysed by glycosyltransferase-like protein LARGE: 113202782.
(11) (GalNAc)1 (GlcA)1 (GlcNAc)1 (Man)1 (Rib-ol)2 (Xyl)2 (P)3 (Ser/Thr)1 <=> (GalNAc)1 (GlcA)2 (GlcNAc)1 (Man)1 (Rib-ol)2 (Xyl)2 (P)3 (Ser/Thr)1. G13097 + UDP-D-glucuronate <=> G13098 + UDP (R12298, EC 2.4.1.-). Catalysed by glycosyltransferase-like protein LARGE: 113202782.

## Methionine salvage pathway (module M00034, partly present)
(1) L-Methionine <=> S-Adenosyl-L-methionine. Reaction R00177. No gene is listed for this step.
(2) S-Adenosyl-L-methionine <=> S-Adenosylmethioninamine. S-Adenosyl-L-methionine + H+ <=> S-Adenosylmethioninamine + CO2 (R00178, EC 4.1.1.50). Catalysed by S-adenosylmethionine decarboxylase: SamDC (113210808).
(3) S-Adenosylmethioninamine <=> 5'-Methylthioadenosine. S-Adenosylmethioninamine + Putrescine <=> 5'-Methylthioadenosine + Spermidine (R01920, EC 2.5.1.16). Catalysed by spermidine synthase: SpdS (113207547).
(4) 5'-Methylthioadenosine <=> 5-Methylthio-D-ribose. Reaction R01401. No gene is listed for this step.
(5) 5-Methylthio-D-ribose <=> S-Methyl-5-thio-D-ribose 1-phosphate. Reaction R04143. No gene is listed for this step.
Alternative to steps 4-5: 5'-Methylthioadenosine <=> S-Methyl-5-thio-D-ribose 1-phosphate. 5'-Methylthioadenosine + Orthophosphate <=> Adenine + S-Methyl-5-thio-D-ribose 1-phosphate (R01402, EC 2.4.2.28). Catalysed by 5'-methylthioadenosine phosphorylase: 113209767.
(6) S-Methyl-5-thio-D-ribose 1-phosphate <=> S-Methyl-5-thio-D-ribulose 1-phosphate (R04420, EC 5.3.1.23). Catalysed by methylthioribose-1-phosphate isomerase: 113210746.
(7) S-Methyl-5-thio-D-ribulose 1-phosphate <=> 2,3-Diketo-5-methylthiopentyl-1-phosphate. S-Methyl-5-thio-D-ribulose 1-phosphate <=> 2,3-Diketo-5-methylthiopentyl-1-phosphate + H2O (R07392, EC 4.2.1.109). Catalysed by methylthioribulose-1-phosphate dehydratase: 113203317.
(8) 2,3-Diketo-5-methylthiopentyl-1-phosphate <=> 2-Hydroxy-3-keto-5-methylthiopentenyl-1-phosphate. Reaction R07393. No gene is listed for this step.
(9) 2-Hydroxy-3-keto-5-methylthiopentenyl-1-phosphate <=> 1,2-Dihydroxy-5-(methylthio)pent-1-en-3-one. Reaction R07394. No gene is listed for this step.
(10) 1,2-Dihydroxy-5-(methylthio)pent-1-en-3-one <=> 4-Methylthio-2-oxobutanoic acid. 1,2-Dihydroxy-5-(methylthio)pent-1-en-3-one + Oxygen <=> 4-Methylthio-2-oxobutanoic acid + Formate (R07364, EC 1.13.11.54). Catalysed by 1,2-dihydroxy-3-keto-5-methylthiopentene dioxygenase: Adi1 (113203928).
(11) 4-Methylthio-2-oxobutanoic acid <=> L-Methionine. 4-Methylthio-2-oxobutanoic acid + L-Glutamate <=> L-Methionine + 2-Oxoglutarate (R07396, EC 2.6.1.5). Catalysed by tyrosine aminotransferase: Tat.

## De novo pyrimidine biosynthesis, glutamine (+ PRPP) => UMP (module M00051, partly present)
(1) L-Glutamine <=> Carbamoyl phosphate. 2 ATP + L-Glutamine + HCO3- + H2O <=> 2 ADP + Orthophosphate + L-Glutamate + Carbamoyl phosphate (R00575, EC 6.3.5.5). Catalysed by carbamoyl-phosphate synthase / aspartate carbamoyltransferase / dihydroorotase: rudimentary (113210221).
(2) Carbamoyl phosphate <=> N-Carbamoyl-L-aspartate. Carbamoyl phosphate + L-Aspartate <=> Orthophosphate + N-Carbamoyl-L-aspartate (R01397, EC 2.1.3.2). Catalysed by carbamoyl-phosphate synthase / aspartate carbamoyltransferase / dihydroorotase: rudimentary.
(3) N-Carbamoyl-L-aspartate <=> (S)-Dihydroorotate. (S)-Dihydroorotate + H2O <=> N-Carbamoyl-L-aspartate (R01993, EC 3.5.2.3). Catalysed by carbamoyl-phosphate synthase / aspartate carbamoyltransferase / dihydroorotase: rudimentary.
(4) (S)-Dihydroorotate <=> Orotate. (S)-Dihydroorotate + Quinone <=> Orotate + Hydroquinone (R01868, EC 1.3.5.2). Catalysed by dihydroorotate dehydrogenase: Dhod (113218359).
(5) Orotate + 5-Phospho-alpha-D-ribose 1-diphosphate <=> Orotidine 5'-phosphate. Orotidine 5'-phosphate + Diphosphate <=> Orotate + 5-Phospho-alpha-D-ribose 1-diphosphate (R01870, EC 2.4.2.10). Catalysed by uridine monophosphate synthetase: r-l (113208750).
(6) Orotidine 5'-phosphate <=> UMP. Orotidine 5'-phosphate <=> UMP + CO2 (R00965, EC 4.1.1.23). Catalysed by uridine monophosphate synthetase: r-l.

## Malonate semialdehyde pathway, propanoyl-CoA => acetyl-CoA (module M00013, partly present)
(1) Propanoyl-CoA <=> Propenoyl-CoA. Electron-transferring flavoprotein + Propanoyl-CoA <=> Reduced electron-transferring flavoprotein + Propenoyl-CoA (R04432, EC 1.3.8.1). Catalysed by butyryl-CoA dehydrogenase: 113209539, 127749530. Alternatively: Propanoyl-CoA + Oxygen <=> Propenoyl-CoA + Hydrogen peroxide (R12356, EC 1.3.3.6). Catalysed by acyl-CoA oxidase: 113204836, 113206674, 113209657.
(2) Propenoyl-CoA <=> 3-Hydroxypropionyl-CoA. 3-Hydroxypropionyl-CoA <=> Propenoyl-CoA + H2O (R03045, EC 4.2.1.17). Catalysed by enoyl-CoA hydratase: Echs1; enoyl-CoA hydratase / long-chain 3-hydroxyacyl-CoA dehydrogenase: Mtpalpha.
(3) 3-Hydroxypropionyl-CoA <=> 3-Hydroxypropanoate. 3-Hydroxypropanoate + CoA <=> 3-Hydroxypropionyl-CoA + H2O (R03158, EC 3.1.2.4). Catalysed by 3-hydroxyisobutyryl-CoA hydrolase: Hibch (113214197).
(4) 3-Hydroxypropanoate <=> 3-Oxopropanoate. Reaction R01608. No gene is listed for this step.
(5) 3-Oxopropanoate <=> Acetyl-CoA. 3-Oxopropanoate + CoA + NAD+ <=> Acetyl-CoA + CO2 + NADH + H+ (R00705, EC 1.2.1.18, 1.2.1.27). Catalysed by malonate-semialdehyde dehydrogenase (acetylating) / methylmalonate-semialdehyde dehydrogenase: 113205238. Alternatively: 3-Oxopropanoate + CoA + NADP+ <=> Acetyl-CoA + CO2 + NADPH + H+ (R00706, EC 1.2.1.18). Catalysed by malonate-semialdehyde dehydrogenase (acetylating) / methylmalonate-semialdehyde dehydrogenase: 113205238.

## beta-Oxidation, peroxisome, tri/dihydroxycholestanoyl-CoA => choloyl/chenodeoxycholoyl-CoA (module M00862, partly present)
(1) (25S)-3alpha,7alpha,12alpha-Trihydroxy-5beta-cholestan-26-oyl-CoA <=> (24E)-3alpha,7alpha,12alpha-Trihydroxy-5beta-cholest-24-enoyl-CoA. Reaction R08735. No gene is listed for this step.
(2) (24E)-3alpha,7alpha,12alpha-Trihydroxy-5beta-cholest-24-enoyl-CoA <=> (24R,25R)-3alpha,7alpha,12alpha,24-Tetrahydroxy-5beta-cholestanoyl-CoA. (24R,25R)-3alpha,7alpha,12alpha,24-Tetrahydroxy-5beta-cholestanoyl-CoA <=> (24E)-3alpha,7alpha,12alpha-Trihydroxy-5beta-cholest-24-enoyl-CoA + H2O (R04813, EC 4.2.1.107). Catalysed by (3R)-3-hydroxyacyl-CoA dehydrogenase / 3a,7a,12a-trihydroxy-5b-cholest-24-enoyl-CoA hydratase / enoyl-CoA hydratase 2: Mfe2.
(3) (24R,25R)-3alpha,7alpha,12alpha,24-Tetrahydroxy-5beta-cholestanoyl-CoA <=> 3alpha,7alpha,12alpha-Trihydroxy-5beta-24-oxocholestanoyl-CoA. (24R,25R)-3alpha,7alpha,12alpha,24-Tetrahydroxy-5beta-cholestanoyl-CoA + NAD+ <=> 3alpha,7alpha,12alpha-Trihydroxy-5beta-24-oxocholestanoyl-CoA + NADH + H+ (R04812, EC 1.1.1.-). Catalysed by (3R)-3-hydroxyacyl-CoA dehydrogenase / 3a,7a,12a-trihydroxy-5b-cholest-24-enoyl-CoA hydratase / enoyl-CoA hydratase 2: Mfe2.
(4) 3alpha,7alpha,12alpha-Trihydroxy-5beta-24-oxocholestanoyl-CoA <=> Choloyl-CoA. Propanoyl-CoA + Choloyl-CoA <=> CoA + 3alpha,7alpha,12alpha-Trihydroxy-5beta-24-oxocholestanoyl-CoA (R03719, EC 2.3.1.176). Catalysed by sterol carrier protein 2: ScpX.
(5) New starting compound: (25S)-3alpha,7alpha-Dihydroxy-5beta-cholestanoyl-CoA <=> (24E)-3alpha,7alpha-Dihydroxy-5beta-cholest-24-enoyl-CoA. Reaction R08740. No gene is listed for this step.
(6) (24E)-3alpha,7alpha-Dihydroxy-5beta-cholest-24-enoyl-CoA <=> (24R,25R)-3alpha,7alpha,24-Trihydroxy-5beta-cholestanoyl-CoA. (24E)-3alpha,7alpha-Dihydroxy-5beta-cholest-24-enoyl-CoA + H2O <=> (24R,25R)-3alpha,7alpha,24-Trihydroxy-5beta-cholestanoyl-CoA (R04809, EC 4.2.1.107). Catalysed by (3R)-3-hydroxyacyl-CoA dehydrogenase / 3a,7a,12a-trihydroxy-5b-cholest-24-enoyl-CoA hydratase / enoyl-CoA hydratase 2: Mfe2.
(7) (24R,25R)-3alpha,7alpha,24-Trihydroxy-5beta-cholestanoyl-CoA <=> 3alpha,7alpha-Dihydroxy-5beta-24-oxocholestanoyl-CoA. (24R,25R)-3alpha,7alpha,24-Trihydroxy-5beta-cholestanoyl-CoA + NAD+ <=> 3alpha,7alpha-Dihydroxy-5beta-24-oxocholestanoyl-CoA + NADH + H+ (R04810, EC 1.1.1.-). Catalysed by (3R)-3-hydroxyacyl-CoA dehydrogenase / 3a,7a,12a-trihydroxy-5b-cholest-24-enoyl-CoA hydratase / enoyl-CoA hydratase 2: Mfe2.
(8) 3alpha,7alpha-Dihydroxy-5beta-24-oxocholestanoyl-CoA <=> Chenodeoxycholoyl-CoA. Propanoyl-CoA + Chenodeoxycholoyl-CoA <=> CoA + 3alpha,7alpha-Dihydroxy-5beta-24-oxocholestanoyl-CoA (R04811, EC 2.3.1.176). Catalysed by sterol carrier protein 2: ScpX.

## Pyrimidine deoxyribonucleotide biosynthesis, UDP => dTTP (module M00938, partly present)
(1) UDP <=> dUDP. Reaction R02018 (RnrL), as in step 7 of module M00053.
(2) dUDP <=> dUTP. Reaction R02331 (awd, nmdyn-D7, nmdyn-D6), as in step 8 of module M00053.
(3) dUTP <=> dUMP. dUTP + H2O <=> dUMP + Diphosphate (R02100, EC 3.6.1.23). Catalysed by dUTP diphosphatase: dUTPase (113206914).
(4) dUMP <=> dTMP. dUMP + 5,10-Methylenetetrahydrofolate <=> Dihydrofolate + dTMP (R02101, EC 2.1.1.45). Catalysed by thymidylate synthase: 113203633.
(5) dTMP <=> dTDP. ATP + dTMP <=> ADP + dTDP (R02094, EC 2.7.4.9). Catalysed by dTMP kinase: 113207571, 113215678.
(6) dTDP <=> dTTP. ATP + dTDP <=> ADP + dTTP (R02093, EC 2.7.4.6). Catalysed by nucleoside-diphosphate kinase: awd, nmdyn-D7, nmdyn-D6.

## Heme biosynthesis, bacteria, glutamyl-tRNA => coproporphyrin III => heme (module M00926, partly present)
(1) L-Glutamyl-tRNA(Glu) <=> (S)-4-Amino-5-oxopentanoate. Reaction R04109. No gene is listed for this step.
(2) (S)-4-Amino-5-oxopentanoate <=> 5-Aminolevulinate. Reaction R02272. No gene is listed for this step.
(3) 5-Aminolevulinate <=> Porphobilinogen. Reaction R00036 (113208637), as in step 2 of module M00868.
(4) Porphobilinogen <=> Hydroxymethylbilane. Reaction R00084 (l(3)02640), as in step 3 of module M00868.
(5) Hydroxymethylbilane <=> Uroporphyrinogen III. Reaction R03165 (113208605), as in step 4 of module M00868.
(6) Uroporphyrinogen III <=> Coproporphyrinogen III. Reaction R03197 (Urod), as in step 5 of module M00868.
(7) Coproporphyrinogen III <=> Coproporphyrin III. Coproporphyrinogen III + 3 Oxygen <=> Coproporphyrin III + 3 Hydrogen peroxide (R04178, EC 1.3.3.15). Catalysed by protoporphyrinogen/coproporphyrinogen III oxidase: Ppox.
(8) Coproporphyrin III <=> Fe-coproporphyrin III. Fe-coproporphyrin III + 2 H+ <=> Coproporphyrin III + Fe2+ (R11329, EC 4.99.1.9). Catalysed by protoporphyrin/coproporphyrin ferrochelatase: FeCH.
(9) Fe-coproporphyrin III <=> Heme. Reaction R11522. No gene is listed for this step.

## NAD biosynthesis, tryptophan => quinolinate => NAD (module M00912, partly present)
(1) L-Tryptophan <=> L-Formylkynurenine. L-Tryptophan + Oxygen <=> L-Formylkynurenine (R00678, EC 1.13.11.11). Catalysed by tryptophan 2,3-dioxygenase: vermilion (113202816).
(2) L-Formylkynurenine <=> L-Kynurenine. L-Formylkynurenine + H2O <=> Formate + L-Kynurenine (R01959, EC 3.5.1.9). Catalysed by arylformamidase: 113206387.
(3) L-Kynurenine <=> 3-Hydroxy-L-kynurenine. L-Kynurenine + Oxygen + NADPH + H+ <=> 3-Hydroxy-L-kynurenine + NADP+ + H2O (R01960, EC 1.14.13.9). Catalysed by kynurenine 3-monooxygenase: cn (113208189).
(4) 3-Hydroxy-L-kynurenine <=> 3-Hydroxyanthranilate. Reaction R02668. No gene is listed for this step.
(5) 3-Hydroxyanthranilate <=> 2-Amino-3-carboxymuconate semialdehyde. Reaction R02665. No gene is listed for this step.
(6) 2-Amino-3-carboxymuconate semialdehyde <=> Quinolinate. Quinolinate + H2O <=> 2-Amino-3-carboxymuconate semialdehyde (R04293). Non-enzymatic.
(7) Quinolinate <=> Nicotinate D-ribonucleotide. Reaction R03348. No gene is listed for this step.
(8) Nicotinate D-ribonucleotide <=> Deamino-NAD+. ATP + Nicotinate D-ribonucleotide <=> Diphosphate + Deamino-NAD+ (R03005, EC 2.7.7.1, 2.7.7.18). Catalysed by nicotinamide mononucleotide adenylyltransferase: Nmnat (113203373).
(9) Deamino-NAD+ <=> NAD+. ATP + Deamino-NAD+ + L-Glutamine + H2O <=> AMP + Diphosphate + NAD+ + L-Glutamate (R00257, EC 6.3.5.1). Catalysed by NAD+ synthase (glutamine-hydrolysing): Nadsyn (113208946).

## C1-unit interconversion, eukaryotes (module M00141, partly present)
(1) Tetrahydrofolate <=> 5,10-Methylenetetrahydrofolate. Reaction R00945. No gene is listed for this step.
(2) 5,10-Methylenetetrahydrofolate <=> 5,10-Methenyltetrahydrofolate. 5,10-Methylenetetrahydrofolate + NADP+ <=> 5,10-Methenyltetrahydrofolate + NADPH (R01220, EC 1.5.1.5). Catalysed by methylenetetrahydrofolate dehydrogenase (NADP+) / methenyltetrahydrofolate cyclohydrolase / formyltetrahydrofolate synthetase: pug (113209893). Alternatively: 5,10-Methylenetetrahydrofolate + NAD+ <=> 5,10-Methenyltetrahydrofolate + NADH (R01218, EC 1.5.1.15). Catalysed by methylenetetrahydrofolate dehydrogenase(NAD+) / 5,10-methenyltetrahydrofolate cyclohydrolase: Nmdmc (113202740).
(3) 5,10-Methenyltetrahydrofolate <=> 10-Formyltetrahydrofolate. 5,10-Methenyltetrahydrofolate + H2O <=> 10-Formyltetrahydrofolate + H+ (R01655, EC 3.5.4.9). Catalysed by methylenetetrahydrofolate dehydrogenase (NADP+) / methenyltetrahydrofolate cyclohydrolase / formyltetrahydrofolate synthetase: pug; methylenetetrahydrofolate dehydrogenase(NAD+) / 5,10-methenyltetrahydrofolate cyclohydrolase: Nmdmc.
(4) 10-Formyltetrahydrofolate <=> Tetrahydrofolate. Tetrahydrofolate + Formate + ATP <=> ADP + Orthophosphate + 10-Formyltetrahydrofolate (R00943, EC 6.3.4.3). Catalysed by methylenetetrahydrofolate dehydrogenase (NADP+) / methenyltetrahydrofolate cyclohydrolase / formyltetrahydrofolate synthetase: pug.

## Catecholamine biosynthesis, tyrosine => dopamine => noradrenaline => adrenaline (module M00042, partly present)
(1) L-Tyrosine <=> 3,4-Dihydroxy-L-phenylalanine. L-Tyrosine + Oxygen <=> 3,4-Dihydroxy-L-phenylalanine + H2O (R00731, EC 1.14.18.1). Catalysed by tyrosinase: 113205978. Alternatively: Tetrahydrobiopterin + L-Tyrosine + Oxygen <=> 3,4-Dihydroxy-L-phenylalanine + Dihydrobiopterin + H2O (R01815, EC 1.14.16.2). Catalysed by tyrosine 3-monooxygenase: ple (113202097).
(2) 3,4-Dihydroxy-L-phenylalanine <=> Dopamine. 3,4-Dihydroxy-L-phenylalanine <=> Dopamine + CO2 (R02080, EC 4.1.1.28). Catalysed by aromatic-L-amino-acid/L-tryptophan decarboxylase: 113201996, 113207246.
(3) Dopamine <=> L-Noradrenaline. Dopamine + 2 Ascorbate + Oxygen <=> L-Noradrenaline + 2 Monodehydroascorbate + H2O (R02535, EC 1.14.17.1). Catalysed by dopamine beta-monooxygenase: 113209640.
(4) L-Noradrenaline <=> L-Adrenaline. Reaction R02533. No gene is listed for this step.

## Keratan sulfate degradation (module M00079, partly present)
(1) Keratan sulfate <=> (Gal)2 (GlcNAc)2 (S)3. Reaction R07805. No gene is listed for this step.
(2) (Gal)2 (GlcNAc)2 (S)3 <=> (Gal)2 (GlcNAc)2 (S)2. Reaction R07806. No gene is listed for this step.
(3) (Gal)2 (GlcNAc)2 (S)2 <=> (Gal)1 (GlcNAc)2 (S)2. G01977 + H2O <=> G13073 + D-Galactose (R07807, EC 3.2.1.23). Catalysed by beta-galactosidase: 113205150.
(4) (Gal)1 (GlcNAc)2 (S)2 <=> (Gal)1 (GlcNAc)2 (S)1. G13073 + H2O <=> G13074 + Sulfate (R07808, EC 3.1.6.14). Catalysed by N-acetylglucosamine-6-sulfatase: 113207058.
(5) (Gal)1 (GlcNAc)2 (S)1 <=> (Gal)1 (GlcNAc)1 (S)1. G13074 + H2O <=> G01391 + N-Acetyl-D-glucosamine (R07809, EC 3.2.1.52). Catalysed by hexosaminidase: Hexo1 (113205211), 113207947.
Alternative to steps 4-5: (Gal)1 (GlcNAc)2 (S)2 <=> (Gal)1 (GlcNAc)1 (S)1. G13073 + H2O <=> G01391 + N-Acetyl-D-glucosamine 6-sulfate (R07810, EC 3.2.1.52). Catalysed by hexosaminidase: Hexo1, 113207947.

## Lipoic acid biosynthesis, plants and bacteria, octanoyl-ACP => dihydrolipoyl-E2/H (module M00881, partly present)
(1) Octanoyl-[acp] <=> [Lipoyl-carrier protein E2]-N6-octanoyl-L-lysine. Octanoyl-[acp] + Lipoyl-carrier protein E2 <=> [Lipoyl-carrier protein E2]-N6-octanoyl-L-lysine + Acyl-carrier protein (R12427, EC 2.3.1.181). Catalysed by lipoyltransferase 1: Lipt1.
(2) [Lipoyl-carrier protein E2]-N6-octanoyl-L-lysine <=> Enzyme N6-(dihydrolipoyl)lysine. [Lipoyl-carrier protein E2]-N6-octanoyl-L-lysine + [Fe-S] cluster scaffold protein carrying a [4Fe-4S]2+ cluster + 2 S-Adenosyl-L-methionine + 2 Reduced [2Fe-2S] ferredoxin + 8 H+ <=> Enzyme N6-(dihydrolipoyl)lysine + [Fe-S] cluster scaffold protein + 2 Hydrogen sulfide + 4 Fe2+ + 2 L-Methionine + 2 5'-Deoxyadenosine + 2 Oxidized [2Fe-2S] ferredoxin (R12423, EC 2.8.1.8). Catalysed by lipoyl synthase: Las.
(3) From the substrate of step 1: Octanoyl-[acp] <=> [Glycine cleavage system H]-N6-octanoyl-L-lysine. Reaction R12428 (Lipt2), as in step 1 of module M00883.
(4) [Glycine cleavage system H]-N6-octanoyl-L-lysine <=> Dihydrolipoylprotein. Reaction R12424 (Las), as in step 2 of module M00883.

## Inositol phosphate metabolism, PI=> PIP2 => Ins(1,4,5)P3 => Ins(1,3,4,5)P4 (module M00130, partly present)
(1) 1-Phosphatidyl-D-myo-inositol <=> 1-Phosphatidyl-1D-myo-inositol 4-phosphate. ATP + 1-Phosphatidyl-D-myo-inositol <=> ADP + 1-Phosphatidyl-1D-myo-inositol 4-phosphate (R03361, EC 2.7.1.67). Catalysed by phosphatidylinositol 4-kinase A: Pi4KIIIalpha (113201968); phosphatidylinositol 4-kinase type 2: Pi4KIIalpha (113216069); phosphatidylinositol 4-kinase B: fwd (113208945).
(2) 1-Phosphatidyl-1D-myo-inositol 4-phosphate <=> 1-Phosphatidyl-D-myo-inositol 4,5-bisphosphate. ATP + 1-Phosphatidyl-1D-myo-inositol 4-phosphate <=> ADP + 1-Phosphatidyl-D-myo-inositol 4,5-bisphosphate (R03469, EC 2.7.1.68). Catalysed by 1-phosphatidylinositol-4-phosphate 5-kinase: PIP5K59B (113203325).
(3) 1-Phosphatidyl-D-myo-inositol 4,5-bisphosphate <=> D-myo-Inositol 1,4,5-trisphosphate. 1-Phosphatidyl-D-myo-inositol 4,5-bisphosphate + H2O <=> D-myo-Inositol 1,4,5-trisphosphate + 1,2-Diacyl-sn-glycerol (R03435, EC 3.1.4.11). Catalysed by phosphatidylinositol phospholipase C, gamma-1: 113206987; phosphatidylinositol phospholipase C, delta: 113211854; phosphatidylinositol phospholipase C, epsilon: 113218296.
(4) D-myo-Inositol 1,4,5-trisphosphate <=> 1D-myo-Inositol 1,3,4,5-tetrakisphosphate. Reaction R03433. No gene is listed for this step.
